fatty acid elongation -- saturated in an organism or community that the file does not name
Subsystem of output_orthofinder_from_IAI1 (PaulineGHG/aucomana), a genome-scale metabolic model of an organism or community that the file does not name. It holds 4 reactions and 7 genes.

1. (3R)-hydroxymyristol acyl carrier protein dehydratase
   a (3R)-3-hydroxyacyl-[acyl-carrier protein] → H2O + a trans-2-enoyl-[acyl-carrier protein]  (cytosol)
   Genes: (EcHS_A1063) or (EcHS_A0182)

2. enoyl-[acyl-carrier-protein] reductase, NADH-dependent
   a trans-2-enoyl-[acyl-carrier protein] + NADH + H+ → a 2,3,4-saturated fatty acyl-[acp] + NAD+  (cytosol)
   Genes: EcHS_A1401

3. 3-oxoacyl-[acyl-carrier-protein] synthase II
   a 2,3,4-saturated fatty acyl-[acp] + a malonyl-[acp] + H+ → a 3-oxoacyl-[acp] + CO2 + a soluble [acyl-carrier protein]  (cytosol)
   Genes: (EcHS_A1213) or (EcHS_A1217) or (EcHS_A2474)

4. 3-oxoacyl-[acyl-carrier-protein] reductase
   a 3-oxoacyl-[acp] + NADPH + H+ → a (3R)-3-hydroxyacyl-[acyl-carrier protein] + NADP+  (cytosol)
   Genes: EcHS_A1215